One subsystem of 1316413.3 (emmamglass/Bacterial_Pathogens_GENRE_Database), a genome-scale metabolic model of Streptococcus salivarius: 10 reactions and 19 genes.
The model file names no subsystems; reactions are grouped by the subsystem or pathway that their identifiers have in BiGG, VMH, KEGG or MetaCyc, so a group may be only a fragment of its pathway.
Gene identifiers with a prefix, such as stj:SALIVA_1307, appear to be sequence matches in KEGG and can belong to other species.

1. beta-D-Fructan fructohydrolase, EC 3.2.1.80
   Levan + H2O <=> D-Fructose  (cytosol)
   Genes: stj:SALIVA_1307 or ssah:HSISS4_01163

2. ATP:D-fructose 6-phosphotransferase, EC 2.7.1.1, 2.7.1.4
   ATP + D-Fructose <=> 6-O-phosphonato-beta-D-fructofuranose + ADP + H+  (cytosol)
   Genes: ssah:HSISS4_01640

3. D-mannose-6-phosphate aldose-ketose-isomerase, EC 5.3.1.8
   D-mannose-6-phosphate <=> 6-O-phosphonato-beta-D-fructofuranose  (cytosol)
   Genes: ssah:HSISS4_01205 or ssah:HSISS4_01639

4. Protein-N(pai)-phosphohistidine:sugar N(pai)-phosphotransferase, EC 2.7.1.69
   D-Fructose + Protein N-pros-phosphohistidine <=> D-fructose-1-phosphate + Protein histidine  (cytosol)
   Genes: stj:SALIVA_0383

5. Fructose-1-Phosphate Kinase, EC 2.7.1.56
   D-fructose-1-phosphate + ATP <=> D-fructose-1,6-bisphosphate + ADP + H+  (cytosol)
   Genes: ssr:SALIVB_0401 or ste:STER_0445

6. D-Fructose 1-phosphate D-glyceraldehyde-3-phosphate-lyase, EC 4.1.2.13
   D-fructose-1-phosphate <=> Glycerone-phosphate + D-Glyceraldehyde  (cytosol)
   Genes: ssr:SALIVB_2030

7. ATP:D-glyceraldehyde 3-phosphotransferase, EC 2.7.1.28
   D-Glyceraldehyde + ATP <=> ADP + H+ + Glyceraldehyde3-phosphate  (cytosol)
   Genes: arca:HC352_05770

8. Protein-N(pai)-phosphohistidine:sugar N(pai)-phosphotransferase, EC 2.7.1.69
   beta-D-Mannose + Protein N-pros-phosphohistidine <=> D-mannose-6-phosphate + Protein histidine  (cytosol)
   Genes: ssah:HSISS4_00256 or lpq:AF91_15385 or strs:SSAL8618_01805 or ssr:SALIVB_0328 or ssah:HSISS4_00260 or ssah:HSISS4_00259 or ssah:HSISS4_00261

9. Protein-N(pai)-phosphohistidine:sugar N(pai)-phosphotransferase, EC 2.7.1.69
   D-Mannitol + Protein N-pros-phosphohistidine <=> 1-O-phosphonato-D-mannitol + Protein histidine  (cytosol)
   Genes: dat:HRM2_08670

10. Mannose-1-Phosphate Guanylyltransferase, EC 2.7.7.13
   D-Mannose1-phosphate + GTP => PPi + GDP-mannose  (cytosol)
   Genes: ful:C4N20_04100

Subsystem: Fructose and mannose metabolism